One subsystem of AGORA 1.03 Bacillus licheniformis ATCC 14580, a genome-scale metabolic model of Bacillus licheniformis ATCC 14580: 16 reactions and 15 genes.

reaction | equation | compartment | EC | gene rule | PMID
5aizc decarboxylase | 5-amino-1-(5-phospho-D-ribosyl)imidazole-4-carboxylate + proton → 5-amino-1-(5-phospho-D-ribosyl)imidazole + carbon dioxide | cytosol | - | (g.649.peg.4433 and unknown gene) or g.649.peg.4433 | -
adenosine hydrolase | Adenosine + Water → Adenine + D-ribose | cytosol | 3.2.2.1, 3.2.2.7, 3.2.2.8 | g.649.peg.4165 | -
Purine-Nucleoside Phosphorylase (Deoxyadenosine) | 2-deoxyadenosine + hydrogenphosphate ⇌ 2-Deoxy-D-ribose 1-phosphate + Adenine | cytosol | 2.4.2.1 | g.649.peg.1488 or g.649.peg.554 or g.649.peg.1742 | -
Purine-Nucleoside Phosphorylase (Deoxyguanosine) | Deoxyguanosine + hydrogenphosphate ⇌ 2-Deoxy-D-ribose 1-phosphate + Guanine | cytosol | 2.4.2.1, 2.4.2.4 | g.649.peg.1742 or g.649.peg.554 or g.649.peg.1488 | -
Purine-Nucleoside Phosphorylase (Deoxyinosine) | Deoxyinosine + hydrogenphosphate ⇌ 2-Deoxy-D-ribose 1-phosphate + Hypoxanthine | cytosol | 2.4.2.1, 2.4.2.4 | g.649.peg.1488 or g.649.peg.554 or g.649.peg.1742 | -
Purine-Nucleoside Phosphorylase (Inosine) | Inosine + hydrogenphosphate ⇌ Hypoxanthine + alpha-D-Ribose 1-phosphate | cytosol | 2.4.2.1, 2.4.2.15 | g.649.peg.554 or g.649.peg.1488 or g.649.peg.1742 | -
Purine-Nucleoside Phosphorylase (Guanosine) | Guanosine + hydrogenphosphate ⇌ Guanine + alpha-D-Ribose 1-phosphate | cytosol | 2.4.2.1, 2.4.2.15 | g.649.peg.554 or g.649.peg.1742 or g.649.peg.1488 | -
Guanine Deaminase | Guanine + Water + proton → Ammonium + Xanthine | cytosol | 3.5.4.3 | g.649.peg.168 | -
xanthine phosphoribosyltransferase | 5-Phospho-alpha-D-ribose 1-diphosphate + Xanthine → Diphosphate + Xanthosine 5-phosphate | cytosol | 2.4.2.22, 2.4.2.8 | g.649.peg.4131 or g.649.peg.1850 | -
Xanthine:NAD+ Oxidoreductase | Water + Nicotinamide adenine dinucleotide + Xanthine → proton + Nicotinamide adenine dinucleotide - reduced + Urate | cytosol | - | g.649.peg.2054 and unknown genes | -
allantoinase | Allantoin + Water → allantoate + proton | cytosol | 3.5.2.5 | g.649.peg.96 | -
allantoate amidinohydrolase decarboxylating | allantoate + Water + 2 proton → carbon dioxide + Ammonium + Ureidoglycine | cytosol | - | g.649.peg.220 or g.649.peg.2157 | -
Ureidoglycine aminohydrolase | Water + Ureidoglycine ⇌ Ammonium + (-)-Ureidoglycolate | cytosol | - | g.649.peg.2157 or g.649.peg.220 | -
ureidoglycolate dehydrogenase | Nicotinamide adenine dinucleotide + (-)-Ureidoglycolate → proton + Nicotinamide adenine dinucleotide - reduced + Oxalureate | cytosol | 1.1.1.154, 1.1.1.350 | g.649.peg.263 or g.649.peg.263 | -
(S)-urdglyc[c]:nad[c]P+ oxidoreductase | Nicotinamide adenine dinucleotide phosphate + (-)-Ureidoglycolate ⇌ proton + Nicotinamide adenine dinucleotide phosphate - reduced + Oxalureate | cytosol | - | g.649.peg.263 or g.649.peg.263 | -
5-Nucleotidase (IMP) | Water + IMP → Inosine + hydrogenphosphate | cytosol | 3.1.3.5, 3.1.3.99 | g.649.peg.4023 or g.649.peg.4386 | -

Genes: g.649.peg.4433, g.649.peg.4165, g.649.peg.220, g.649.peg.2157, g.649.peg.96, g.649.peg.168, g.649.peg.4023, g.649.peg.4386, g.649.peg.1488, g.649.peg.554, g.649.peg.1742, g.649.peg.263, g.649.peg.4131, g.649.peg.1850, g.649.peg.2054

Subsystem: Purine catabolism